Butanoate metabolism in Lactobacillus paracasei CRF28
Subsystem of AGORA2 Lactobacillus paracasei CRF28, a genome-scale metabolic model of Lactobacillus paracasei CRF28, version 2.01. It holds 3 reactions and 4 genes.
Reactions are grouped by the subsystem they have in other AGORA2 strains.

1. (R)-3-Hydroxybutanoate:NAD+ oxidoreductase (BDH), EC 1.1.1.30
   (R)-3-hydroxybutyrate + NAD+ ⇌ Acetoacetate + H+ + NADH  (cytoplasm)
   Genes: WP_003576757.1

2. Butyrate kinase, reversible (BUTKr), EC 2.7.2.7
   ATP + Butyrate ⇌ ADP + Butanoyl phosphate  (cytoplasm)
   Genes: LCACRF28_RS07485 or WP_003584443.1

3. succinate-semialdehyde dehydrogenase (NAD), reversible (SSALxr), EC 1.2.1.16, 1.2.1.24
   H2O + NAD+ + Succinic semialdehyde ⇌ 2 H+ + NADH + Succinate  (cytoplasm)
   Genes: LCACRF28_RS03345

Genes: WP_003576757.1, LCACRF28_RS07485, WP_003584443.1, LCACRF28_RS03345